One subsystem of BiGGr 562_19193, a genome-scale metabolic model of Escherichia coli (genome 562.19193): 39 reactions and 11 genes.
The model file names no subsystems; reactions are grouped by the subsystem or pathway that their identifiers have in BiGG, VMH, KEGG or MetaCyc, so a group may be only a fragment of its pathway.

1. Glycerophosphodiester phosphodiesterase (Glycerophosphocholine), EC 3.1.4.2, 3.1.4.46
   choline alfoscerate + H2O → choline + sn-glycerol 3-phosphate(2-) + hydron  (cytosol)
   Genes: JJELMMLE_03803
   Rhea 16061

2. CDP-diacylglycerol synthetase (n-C16:0), EC 2.7.7.41
   CTP(4-) + hydron + 1,2-dihexadecanoyl-sn-glycerol-3-phosphate(2-) → CDP-dipalmitoyl-sn-glycerol(2-) + diphosphate(3-)  (cytosol)
   Genes: JJELMMLE_00172

3. CDP-Diacylglycerol pyrophostatase (n-C16:0), EC 3.6.1.26
   CDP-dipalmitoyl-sn-glycerol(2-) + H2O → cytidine 5'-monophosphate(2-) + 2 hydron + 1,2-dihexadecanoyl-sn-glycerol-3-phosphate(2-)  (cytosol)
   Genes: JJELMMLE_04303

4. aldose reductase (acetol)
   hydroxyacetone + hydron + NADH(2-) → (R)-propane-1,2-diol + NAD(1-)  (cytosol)
   Genes: JJELMMLE_04334

5. Phosphatidate phosphatase (n-C16:0), EC 3.1.3.4
   H2O + 1,2-dihexadecanoyl-sn-glycerol-3-phosphate(2-) → 1,2-dipalmitoyl-sn-glycerol + phosphate  (cytosol)
   Genes: JJELMMLE_01368
   Rhea 43236

6. diacylglycerol kinase (n-C16:0), EC 2.7.1.107
   1,2-dipalmitoyl-sn-glycerol + ATP(4-) → ADP(3-) + hydron + 1,2-dihexadecanoyl-sn-glycerol-3-phosphate(2-)  (cytosol)
   Genes: JJELMMLE_04437
   Rhea 63324

7. Glycerophosphodiester phosphodiesterase (Glycerophosphoinositol), EC 3.1.4.44
   1-(sn-glycero-3-O-phosphonato)-1D-myo-inositol + H2O → sn-glycerol 3-phosphate(2-) + hydron + myo-inositol  (cytosol)
   Genes: JJELMMLE_03803
   Rhea 16501

8. Glycerophosphodiester phosphodiesterase (Glycerophosphocholine), EC 3.1.4.2, 3.1.4.46
   choline alfoscerate + H2O → choline + sn-glycerol 3-phosphate(2-) + hydron  (periplasm)
   Genes: JJELMMLE_02392
   Rhea 16061

9. Glycerophosphodiester phosphodiesterase (Glycerophosphoinositol), EC 3.1.4.44
   1-(sn-glycero-3-O-phosphonato)-1D-myo-inositol + H2O → sn-glycerol 3-phosphate(2-) + hydron + myo-inositol  (periplasm)
   Genes: JJELMMLE_02392
   Rhea 16501

10. Glycerophosphodiester phosphodiesterase (Glycerophosphoserine), EC 3.1.4.46
   sn-glycero-3-phosphoserine(1-) + H2O → sn-glycerol 3-phosphate(2-) + hydron + L-serine  (periplasm)
   Genes: JJELMMLE_02392
   Rhea 29875

11. Glycerophosphodiester phosphodiesterase (Glycerophosphoglycerol), EC 3.1.4.46
   sn-glycero-3-phosphoglycerol(1-) + H2O → sn-glycerol 3-phosphate(2-) + glycerol + hydron  (cytosol)
   Genes: JJELMMLE_03803
   Rhea 29907

12. Lysophospholipase L2 (2-acylglycerophosphoethanolamine, n-C14:0)
   PE(0:0/14:0) + H2O → glycerophosphatidylethanolamine + hydron + tetradecanoate  (cytosol)
   Genes: JJELMMLE_04203

13. Glycerophosphodiester phosphodiesterase (Glycerophosphoethanolamine), EC 3.1.4.2, 3.1.4.46
   glycerophosphatidylethanolamine + H2O → ethanolaminium(1+) + sn-glycerol 3-phosphate(2-) + hydron  (cytosol)
   Genes: JJELMMLE_03803

14. Phospholipase A1 (phosphatidylethanolamine, n-C16:0) (periplasm), EC 3.1.1.32
   H2O + 1,2-dihexadecanoyl-sn-glycero-3-phosphoethanolamine zwitterion → 2-hexadecanoyl-sn-glycero-3-phosphoethanolamine zwitterion + hydron + hexadecanoate  (periplasm)
   Genes: JJELMMLE_04199

15. Lysophospholipase L2 (2-acylglycerophosphoethanolamine, n-C18:0), EC 3.1.1.5
   2-octadecanoyl-sn-glycero-3-phosphoethanolamine + H2O → glycerophosphatidylethanolamine + hydron + octadecanoate  (cytosol)
   Genes: JJELMMLE_04203

16. 2-acyl-glycerophospho-ethanolamine acyltransferase (n-C18:0), EC 2.3.1.40
   2-octadecanoyl-sn-glycero-3-phosphoethanolamine + ATP(4-) + octadecanoate → adenosine 5'-monophosphate(2-) + 1,2-distearoylphosphatidylethanolamine zwitterion + diphosphate(3-)  (cytosol)
   Genes: JJELMMLE_03083

17. Phospholipase A1 (phosphatidylethanolamine, n-C18:0) (periplasm), EC 3.1.1.32
   H2O + 1,2-distearoylphosphatidylethanolamine zwitterion → 2-octadecanoyl-sn-glycero-3-phosphoethanolamine + hydron + octadecanoate  (periplasm)
   Genes: JJELMMLE_04199

18. Phosphatidate phosphatase (periplasmic, n-C14:0)
   H2O + 1,2-dimyrsitoylphosphatidate(2-) → 1,2 ditetradecanoylglycerol + phosphate  (periplasm)
   Genes: JJELMMLE_01368

19. Phosphatidate phosphatase (periplasmic, n-C16:0), EC 3.1.3.4
   H2O + 1,2-dihexadecanoyl-sn-glycerol-3-phosphate(2-) → 1,2-dipalmitoyl-sn-glycerol + phosphate  (periplasm)
   Genes: JJELMMLE_01368
   Rhea 43236

20. Glycerophosphodiester phosphodiesterase (Glycerophosphoserine), EC 3.1.4.46
   sn-glycero-3-phosphoserine(1-) + H2O → sn-glycerol 3-phosphate(2-) + hydron + L-serine  (cytosol)
   Genes: JJELMMLE_03803
   Rhea 29875

21. Lysophospholipase L1 (2-acylglycerophosphoglycerol, n-C18:0) (periplasm)
   1-octadecanoyl-sn-glycero-3-phospho-(1'-sn-glycerol)(1-) + H2O → sn-glycero-3-phosphoglycerol(1-) + hydron + octadecanoate  (periplasm)
   Genes: JJELMMLE_00498

22. Glycerophosphodiester phosphodiesterase (Glycerophosphoglycerol), EC 3.1.4.46
   sn-glycero-3-phosphoglycerol(1-) + H2O → sn-glycerol 3-phosphate(2-) + glycerol + hydron  (periplasm)
   Genes: JJELMMLE_02392
   Rhea 29907

23. Lysophospholipase L1 (2-acylglycerophosphoglycerol, n-C16:0) (periplasm)
   1-hexadecanoyl-sn-glycero-3-phospho-(1'-sn-glycerol)(1-) + H2O → sn-glycero-3-phosphoglycerol(1-) + hydron + hexadecanoate  (periplasm)
   Genes: JJELMMLE_00498

24. Phospholipase A2 (phosphatidylethanolamine, n-C16:0) (periplasm)
   H2O + 1,2-dihexadecanoyl-sn-glycero-3-phosphoethanolamine zwitterion → 1-hexadecanoyl-sn-glycero-3-phosphoethanolamine zwitterion + hydron + hexadecanoate  (periplasm)
   Genes: JJELMMLE_04199
   Rhea 62100

25. Lysophospholipase L1 (2-acylglycerophosphoethanolamine, n-C16:0) (periplasm)
   1-hexadecanoyl-sn-glycero-3-phosphoethanolamine zwitterion + H2O → glycerophosphatidylethanolamine + hydron + hexadecanoate  (periplasm)
   Genes: JJELMMLE_00498

26. Glycerophosphodiester phosphodiesterase (Glycerophosphoethanolamine), EC 3.1.4.2, 3.1.4.46
   glycerophosphatidylethanolamine + H2O → ethanolaminium(1+) + sn-glycerol 3-phosphate(2-) + hydron  (periplasm)
   Genes: JJELMMLE_02392

27. Lysophospholipase L1 (2-acylglycerophosphotidate, n-C18:0) (periplasm), EC 3.1.1.5
   1-stearoyl-sn-glycero-3-phosphate(2-) + H2O → sn-glycerol 3-phosphate(2-) + hydron + octadecanoate  (periplasm)
   Genes: JJELMMLE_00498

28. Lysophospholipase L1 (2-acylglycerophosphoethanolamine, n-C14:0) (periplasm)
   1-myristoyl-sn-glycero-3-phosphoethanolamine zwitterion + H2O → glycerophosphatidylethanolamine + hydron + tetradecanoate  (periplasm)
   Genes: JJELMMLE_00498

29. Lysophospholipase L1 (2-acylglycerophosphoglycerol, n-C14:0) (periplasm)
   1-tetradecanoyl-sn-glycero-3-phospho-(1'-sn-glycerol)(1-) + H2O → sn-glycero-3-phosphoglycerol(1-) + hydron + tetradecanoate  (periplasm)
   Genes: JJELMMLE_00498

30. Lysophospholipase L2 (2-acylglycerophosphoethanolamine, n-C16:0), EC 3.1.1.5
   2-hexadecanoyl-sn-glycero-3-phosphoethanolamine zwitterion + H2O → glycerophosphatidylethanolamine + hydron + hexadecanoate  (cytosol)
   Genes: JJELMMLE_04203

31. 2-acyl-glycerophospho-ethanolamine acyltransferase (n-C16:0), EC 2.3.1.40
   2-hexadecanoyl-sn-glycero-3-phosphoethanolamine zwitterion + ATP(4-) + hexadecanoate → adenosine 5'-monophosphate(2-) + 1,2-dihexadecanoyl-sn-glycero-3-phosphoethanolamine zwitterion + diphosphate(3-)  (cytosol)
   Genes: JJELMMLE_03083

32. Phospholipase A2 (phosphatidate, n-C16:0) (periplasm), EC 3.1.1.4
   H2O + 1,2-dihexadecanoyl-sn-glycerol-3-phosphate(2-) → 1-palmitoyl-sn-glycerol 3-phosphate(2-) + hydron + hexadecanoate  (periplasm)
   Genes: JJELMMLE_04199
   Rhea 63304

33. Lysophospholipase L1 (2-acylglycerophosphotidate, n-C16:0) (periplasm), EC 3.1.1.5
   1-palmitoyl-sn-glycerol 3-phosphate(2-) + H2O → sn-glycerol 3-phosphate(2-) + hydron + hexadecanoate  (periplasm)
   Genes: JJELMMLE_00498
   Rhea 49092

34. Lysophospholipase L1 (2-acylglycerophosphotidate, n-C12:0) (periplasm), EC 3.1.1.5
   1-lauroyl-sn-glycerol 3-phosphate(2-) + H2O → dodecanoate + sn-glycerol 3-phosphate(2-) + hydron  (periplasm)
   Genes: JJELMMLE_00498

35. Lysophospholipase L1 (2-acylglycerophosphoethanolamine, n-C12:0) (periplasm)
   PE(12:0/0:0) + H2O → dodecanoate + glycerophosphatidylethanolamine + hydron  (periplasm)
   Genes: JJELMMLE_00498

36. Phospholipase A2 (phosphatidylethanolamine, n-C18:0) (periplasm)
   H2O + 1,2-distearoylphosphatidylethanolamine zwitterion → 1-stearoyl-sn-glycero-3-phosphoethanolamine + hydron + octadecanoate  (periplasm)
   Genes: JJELMMLE_04199

37. Lysophospholipase L1 (2-acylglycerophosphoethanolamine, n-C18:0) (periplasm)
   1-stearoyl-sn-glycero-3-phosphoethanolamine + H2O → glycerophosphatidylethanolamine + hydron + octadecanoate  (periplasm)
   Genes: JJELMMLE_00498

38. diacylglycerol kinase (n-C14:0)
   1,2 ditetradecanoylglycerol + ATP(4-) → ADP(3-) + hydron + 1,2-dimyrsitoylphosphatidate(2-)  (cytosol)
   Genes: JJELMMLE_04437

39. Phosphatidate phosphatase (n-C14:0)
   H2O + 1,2-dimyrsitoylphosphatidate(2-) → 1,2 ditetradecanoylglycerol + phosphate  (cytosol)
   Genes: JJELMMLE_01368

Subsystem: Glycerophospholipid metabolism